One subsystem of KBase model GCF_000940845.1, a genome-scale metabolic model of Propionibacterium freudenreichii subsp. freudenreichii: 4 reactions and 3 genes.
The model file names no subsystems; reactions are grouped by the subsystem or pathway that their identifiers have in BiGG, VMH, KEGG or MetaCyc, so a group may be only a fragment of its pathway.

reaction | equation | compartment | EC | gene rule | PMID
hydroxypyruvate aldose-ketose-isomerase | Hydroxypyruvate <=> Tartronate semialdehyde | cytosol | 5.3.1.22 | RM25_RS00500 | -
hydrogen-peroxide:hydrogen-peroxide oxidoreductase | 2 H2O2 => 2 H2O + O2 | cytosol | 1.11.1.21, 1.11.1.6 | RM25_RS11425 | -
4-hydroxy-2-oxoglutarate glyoxylate-lyase (pyruvate-forming) | 4-Hydroxy-2-oxoglutarate <=> Pyruvate + Glyoxalate | cytosol | 4.1.3.16, 4.1.3.42 | RM25_RS11730 | -
glycine synthase | NADH + CO2 + NH3 + 5-10-Methylenetetrahydrofolate => NAD + Glycine + Tetrahydrofolate | cytosol | 1.4.4.2, 1.8.1.4, 2.1.2.10 | - | -

Genes: RM25_RS00500, RM25_RS11425, RM25_RS11730

Subsystem: Glyoxylate and dicarboxylate metabolism